Gut microbiome atlas model msp_0416: Sphingolipid metabolism
Organism: [Bacteroides] sp. CAG:709 (metagenomic species pangenome msp_0416)
7 reactions.
The model file names no subsystems; reactions are grouped by the subsystem or pathway that their identifiers have in BiGG, VMH, KEGG or MetaCyc, so a group may be only a fragment of its pathway.

1. beta-D-Galactosyl-1,4-beta-D-glucosylceramide galactohydrolase (rxn02409), EC 3.2.1.23
   H2O + LacCer → beta D-Galactose + Glucocerebroside  (cytosol)

2. Acylneuraminyl hydrolase (rxn02821), EC 3.2.1.18
   H2O + GM4 → Neu5Ac + Cerebroside  (cytosol)

3. D-Galactosyl-N-acylsphingosine galactohydrolase (rxn01091), EC 3.2.1.46
   H2O + Cerebroside → Galactose + Ceramide  (cytosol)

4. D-galactosyl-N-acylsphingosine galactohydrolase (rxn02582), EC 3.2.1.46
   H2O + Cerebroside → Ceramide + beta D-Galactose  (cytosol)

5. Sulfatide sulfohydrolase (rxn06798), EC 3.1.6.1, 3.1.6.8
   H2O + Sulfatide → Sulfate + H+ + Cerebroside  (cytosol)

6. beta-D-Galactosyl-1,4-beta-D-glucosylceramide galactohydrolase (rxn11567), EC 3.2.1.23
   H2O + LacCer → Galactose + Glucocerebroside  (cytosol)

7. Digalactosylceramide galactohydrolase (rxn11587), EC 3.2.1.22
   H2O + Digalactosylceramide → Galactose + Cerebroside  (cytosol)